Heavy Metal Tolerance in an organism or community that the file does not name
Subsystem of 8209 (SBRG/Pseudomonas_putida_GEMs), a genome-scale metabolic model of an organism or community that the file does not name. It holds 8 reactions and 7 genes.
The model file names no subsystems; reactions are grouped by the subsystem or pathway that their identifiers have in BiGG, VMH, KEGG or MetaCyc, so a group may be only a fragment of its pathway.

reaction | equation | compartment | EC | gene rule | PMID
arsenite transporter via proton antiport periplasm | Arsenite [cytosol] + H+ [compartment p] -> Arsenite [compartment p] + H+ [cytosol] | several | - | PP_2717 | -
Chromate reductase | Chromate + 2 H+ + 2 Nicotinamide adenine dinucleotide - reduced + 2 O2 -> Chromite + 2 Hydrogen peroxide + 2 Nicotinamide adenine dinucleotide + Superoxide anion | cytosol | - | PP_4138 | -
Chromate reductase | Chromate + 2 H+ + 2 Nicotinamide adenine dinucleotide phosphate - reduced + 2 O2 -> Chromite + 2 Hydrogen peroxide + 2 Nicotinamide adenine dinucleotide phosphate + Superoxide anion | cytosol | - | PP_4138 | -
Lead Pb2 ABC transporter efflux periplasm | ATP [cytosol] + H2O [cytosol] + Pb2 [cytosol] -> ADP [cytosol] + H+ [cytosol] + Pb2 [compartment p] + Phosphate [cytosol] | several | - | PP_5139 | -
antimonite transporter via proton antiport periplasm | H+ [compartment p] + Antimonite [cytosol] -> H+ [cytosol] + Antimonite [compartment p] | several | - | PP_2717 | -
zinc Zn2 transport out via proton antiport cytosolexternal | H+ [compartment p] + Zinc [cytosol] -> H+ [cytosol] + Zinc [extracellular space] | several | - | PP_2410 and PP_2409 and PP_2408 | -
zinc Zn2 transport out via proton antiport periplasmexternal | H+ [compartment p] + Zinc [compartment p] -> H+ [cytosol] + Zinc [extracellular space] | several | - | PP_2410 and PP_2409 and PP_2408 | -
Copper Cu2 transport out via proton antiport periplasm | Copper [cytosol] + H+ [compartment p] + Potassium [compartment p] -> Copper [compartment p] + H+ [cytosol] + Potassium [cytosol] | several | - | PP_0026 | -

Genes: PP_2717, PP_4138, PP_5139, PP_2410, PP_2409, PP_2408, PP_0026